acyl-[acyl-carrier protein] thioesterase pathway in an organism or community that the file does not name
Subsystem of GCA_003315195.1 (dienerlab/2026_strain_course), a genome-scale metabolic model of an organism or community that the file does not name. It holds 6 reactions and 4 genes.

1. Dodecanoyl-[acyl-carrier-protein] hydrolase (rxn06556_c0), EC 3.1.2.21
   H2O + Dodecanoyl-ACP → H+ + ACP + ddca  (cytosol)
   Genes: QNRV01000001_1_11 or QNRV01000001_1_24 or QNRV01000008_1_27 or QNRV01000022_1_39

2. fatty-acyl-ACP hydrolase (rxn08433_c0), EC 3.1.2.14
   H2O + Decanoyl-ACP → H+ + ACP + Decanoate  (cytosol)

3. fatty-acyl-ACP hydrolase (rxn08434_c0), EC 3.1.2.14
   H2O + Myristoyl-ACP → H+ + ACP + Myristic acid  (cytosol)

4. fatty-acyl-ACP hydrolase (rxn08438_c0), EC 3.1.2.14
   H2O + Octanoyl-ACP → H+ + ACP + octanoate  (cytosol)

5. fatty-acyl-ACP hydrolase (rxn09456_c0), EC 3.1.2.14
   H2O + Octadecanoyl-ACP → H+ + ACP + ocdca  (cytosol)

6. RXN-9548 (rxn34724_c0), EC 3.1.2.14
   H2O + Stearoyl-[acyl-carrier protein] → H+ + ACP + ocdca  (cytosol)